AGORA2 Bacillus cereus BAG5X12 1: Cholesterol metabolism
Organism: Bacillus cereus BAG5X12 1
5 reactions and 8 genes.

- Dimethylallyl diphosphate + Isopentenyl diphosphate -> Geranyl diphosphate + Diphosphate in the cytosol. Dimethylallyltranstransferase (EC 2.5.1.1), encoded by IEG_RS03895 and unknown genes. Rhea 22411; KEGG R01658; MetaNetX MNXR97512.
- Geranyl diphosphate + Isopentenyl diphosphate -> Farnesyl diphosphate + Diphosphate in the cytosol. Geranyltranstransferase (EC 2.5.1.10), encoded by (IEG_RS03895 and unknown genes or IEG_RS03895. Rhea 19364; KEGG R02003; MetaNetX MNXR99634.
- Farnesyl diphosphate + Isopentenyl diphosphate -> 2-trans,6-trans,10-trans-geranylgeranyl diphosphate(3-) + Diphosphate in the cytosol. Farnesyltranstransferase (EC 2.5.1.29), encoded by (WP_000776076.1 or IEG_RS16685) or IEG_RS16695. MetaNetX MNXR55435.
- Farnesyl diphosphate + Isopentenyl diphosphate -> Diphosphate + trans,trans,cis-Geranylgeranyl diphosphate in the cytosol. Farnesyltranstransferase (Trans, Trans, Cis-Geranylgeranyl Diphosphate-Generating) (EC 2.5.1.-), encoded by IEG_RS05720. MetaNetX MNXR99666.
- proton + Nicotinamide adenine dinucleotide - reduced + O2 + squalene -> (S)-2,3-epoxysqualene + Water + Nicotinamide adenine dinucleotide in the cytosol. Squalene epoxidase (nad[c]), encoded by WP_001075739.1 or WP_000095661.1 or WP_000746503.1. MetaNetX MNXR4898.